# Cardiolipin Biosynthesis CL(8:0/24:0/24:0/24:0) (SMP0345191)

Organism: Mus musculus
Category: Metabolite Pathway / Metabolic

## Summary
Cardiolipin (CL) is an important component of the inner mitochondrial membrane where it constitutes about 20% of the total lipid composition. It is essential for the optimal function of numerous enzymes that are involved in mitochondrial energy metabolism (Wikipedia). Cardiolipin biosynthesis occurs mainly in the mitochondria, but there also exists an alternative synthesis route for CDP-diacylglycerol that takes place in the endoplasmic reticulum. This second route may supplement this pathway. All membrane-localized enzymes are coloured dark green in the image. First, dihydroxyacetone phosphate (or glycerone phosphate) from glycolysis is used by the cytosolic enzyme glycerol-3-phosphate dehydrogenase [NAD(+)] to synthesize sn-glycerol 3-phosphate. Second, the mitochondrial outer membrane enzyme glycerol-3-phosphate acyltransferase esterifies an acyl-group to the sn-1 position of sn-glycerol 3-phosphate to form 1-acyl-sn-glycerol 3-phosphate (lysophosphatidic acid or LPA). Third, the enzyme 1-acyl-sn-glycerol-3-phosphate acyltransferase converts LPA into phosphatidic acid (PA or 1,2-diacyl-sn-glycerol 3-phosphate) by esterifying an acyl-group to the sn-2 position of the glycerol backbone. PA is then transferred to the inner mitochondrial membrane to continue cardiolipin synthesis. Fourth, magnesium-dependent phosphatidate cytidylyltransferase catalyzes the conversion of PA into CDP-diacylglycerol. Fifth, CDP-diacylglycerol--glycerol-3-phosphate 3-phosphatidyltransferase synthesizes phosphatidylglycerophosphate (PGP). Sixth, phosphatidylglycerophosphatase and protein-tyrosine phosphatase dephosphorylates PGP to form phosphatidylglycerol (PG). Last, cardiolipin synthase catalyzes the synthesis of cardiolipin by transferring a phosphatidyl group from a second CDP-diacylglycerol to PG. It requires a divalent metal cation cofactor.

## References
PMID 3027100, PMID 3755721, PMID 3015943, PMID 1721057, PMID 16682971, PMID 16141072